# Metabolic pathways - Pseudomonas brassicacearum DF41 (part 1 of 10)
KEGG pathway pbc01100
Organism: Pseudomonas brassicacearum DF41 (Prokaryotes > Bacteria > other Gammaproteobacteria > Pseudomonas)
Projected from a reference pathway through KEGG orthologs, so not all of it need apply to this organism.
Class: Pathway map

## Fatty acid biosynthesis, elongation (module M00083, complete in this genome)
Step 1: Acetyl-[acyl-carrier protein] + Malonyl-[acyl-carrier protein] <=> Acetoacetyl-[acp]. Acetyl-[acyl-carrier protein] + Malonyl-[acyl-carrier protein] <=> Acetoacetyl-[acp] + CO2 + Acyl-carrier protein (R04355, EC 2.3.1.179, 2.3.1.41). Catalysed by 3-oxoacyl-[acyl-carrier-protein] synthase I: CD58_02250, CD58_14850, CD58_21770; 3-oxoacyl-[acyl-carrier-protein] synthase II: CD58_02235, CD58_15260, CD58_21370.
Step 2: Acetoacetyl-[acp] <=> (3R)-3-Hydroxybutanoyl-[acyl-carrier protein]. (3R)-3-Hydroxybutanoyl-[acyl-carrier protein] + NADP+ <=> Acetoacetyl-[acp] + NADPH + H+ (R04533, EC 1.1.1.100). Catalysed by 3-oxoacyl-[acyl-carrier protein] reductase: CD58_01260, fabG (CD58_02240), CD58_02360, CD58_02365, fabG (CD58_03370), CD58_13770, CD58_17665, CD58_20950, fabG (CD58_21380), fabG (CD58_23145).
Step 3: (3R)-3-Hydroxybutanoyl-[acyl-carrier protein] <=> But-2-enoyl-[acyl-carrier protein]. (3R)-3-Hydroxybutanoyl-[acyl-carrier protein] <=> But-2-enoyl-[acyl-carrier protein] + H2O (R04428, EC 4.2.1.59). Catalysed by 3-hydroxyacyl-[acyl-carrier protein] dehydratase / trans-2-decenoyl-[acyl-carrier protein] isomerase: CD58_21765; 3-hydroxyacyl-[acyl-carrier-protein] dehydratase: CD58_06105.
Step 4: But-2-enoyl-[acyl-carrier protein] <=> Butyryl-[acp]. Butyryl-[acp] + NAD+ <=> But-2-enoyl-[acyl-carrier protein] + NADH + H+ (R04429, EC 1.3.1.9). Catalysed by enoyl-[acyl-carrier protein] reductase I: CD58_12685. Alternatively: Butyryl-[acp] + NADP+ <=> But-2-enoyl-[acyl-carrier protein] + NADPH + H+ (R04430, EC 1.3.1.10). Catalysed by enoyl-[acyl-carrier protein] reductase I: CD58_12685.
Step 5: Butyryl-[acp] + Malonyl-[acyl-carrier protein] <=> 3-Oxohexanoyl-[acp]. Butyryl-[acp] + Malonyl-[acyl-carrier protein] <=> 3-Oxohexanoyl-[acp] + CO2 + Acyl-carrier protein (R04952, EC 2.3.1.179, 2.3.1.41). Catalysed by 3-oxoacyl-[acyl-carrier-protein] synthase I: CD58_02250, CD58_14850, CD58_21770; 3-oxoacyl-[acyl-carrier-protein] synthase II: CD58_02235, CD58_15260, CD58_21370.
Step 6: 3-Oxohexanoyl-[acp] <=> (3R)-3-Hydroxyhexanoyl-[acyl-carrier protein]. (3R)-3-Hydroxyhexanoyl-[acyl-carrier protein] + NADP+ <=> 3-Oxohexanoyl-[acp] + NADPH + H+ (R04953, EC 1.1.1.100). Catalysed by 3-oxoacyl-[acyl-carrier protein] reductase: CD58_01260, fabG, CD58_02360, CD58_02365, CD58_13770, CD58_17665, CD58_20950.
Step 7: (3R)-3-Hydroxyhexanoyl-[acyl-carrier protein] <=> trans-Hex-2-enoyl-[acp]. (3R)-3-Hydroxyhexanoyl-[acyl-carrier protein] <=> trans-Hex-2-enoyl-[acp] + H2O (R04954, EC 4.2.1.59). Catalysed by 3-hydroxyacyl-[acyl-carrier protein] dehydratase / trans-2-decenoyl-[acyl-carrier protein] isomerase: CD58_21765; 3-hydroxyacyl-[acyl-carrier-protein] dehydratase: CD58_06105.
Step 8: trans-Hex-2-enoyl-[acp] <=> Hexanoyl-[acp]. Hexanoyl-[acp] + NAD+ <=> trans-Hex-2-enoyl-[acp] + NADH + H+ (R04955, EC 1.3.1.9). Catalysed by enoyl-[acyl-carrier protein] reductase I: CD58_12685. Alternatively: Hexanoyl-[acp] + NADP+ <=> trans-Hex-2-enoyl-[acp] + NADPH + H+ (R04956, EC 1.3.1.10). Catalysed by enoyl-[acyl-carrier protein] reductase I: CD58_12685.
Step 9: Hexanoyl-[acp] + Malonyl-[acyl-carrier protein] <=> 3-Oxooctanoyl-[acp]. Hexanoyl-[acp] + Malonyl-[acyl-carrier protein] <=> 3-Oxooctanoyl-[acp] + CO2 + Acyl-carrier protein (R04957, EC 2.3.1.179, 2.3.1.41). Catalysed by 3-oxoacyl-[acyl-carrier-protein] synthase I: CD58_02250, CD58_14850, CD58_21770; 3-oxoacyl-[acyl-carrier-protein] synthase II: CD58_02235, CD58_15260, CD58_21370.
Step 10: 3-Oxooctanoyl-[acp] <=> (3R)-3-Hydroxyoctanoyl-[acyl-carrier protein]. (3R)-3-Hydroxyoctanoyl-[acyl-carrier protein] + NADP+ <=> 3-Oxooctanoyl-[acp] + NADPH + H+ (R04536, EC 1.1.1.100). Catalysed by 3-oxoacyl-[acyl-carrier protein] reductase: CD58_01260, fabG, CD58_02360, CD58_02365, CD58_13770, CD58_17665, CD58_20950.
Step 11: (3R)-3-Hydroxyoctanoyl-[acyl-carrier protein] <=> trans-Oct-2-enoyl-[acp]. (3R)-3-Hydroxyoctanoyl-[acyl-carrier protein] <=> trans-Oct-2-enoyl-[acp] + H2O (R04537, EC 4.2.1.59). Catalysed by 3-hydroxyacyl-[acyl-carrier protein] dehydratase / trans-2-decenoyl-[acyl-carrier protein] isomerase: CD58_21765; 3-hydroxyacyl-[acyl-carrier-protein] dehydratase: CD58_06105.
Step 12: trans-Oct-2-enoyl-[acp] <=> Octanoyl-[acp]. Octanoyl-[acp] + NAD+ <=> trans-Oct-2-enoyl-[acp] + NADH + H+ (R04958, EC 1.3.1.9). Catalysed by enoyl-[acyl-carrier protein] reductase I: CD58_12685. Alternatively: Octanoyl-[acp] + NADP+ <=> trans-Oct-2-enoyl-[acp] + NADPH + H+ (R04959, EC 1.3.1.10). Catalysed by enoyl-[acyl-carrier protein] reductase I: CD58_12685.
Step 13: Octanoyl-[acp] + Malonyl-[acyl-carrier protein] <=> 3-Oxodecanoyl-[acp]. Octanoyl-[acp] + Malonyl-[acyl-carrier protein] <=> 3-Oxodecanoyl-[acp] + CO2 + Acyl-carrier protein (R04960, EC 2.3.1.179, 2.3.1.41). Catalysed by 3-oxoacyl-[acyl-carrier-protein] synthase I: CD58_02250, CD58_14850, CD58_21770; 3-oxoacyl-[acyl-carrier-protein] synthase II: CD58_02235, CD58_15260, CD58_21370.
Step 14: 3-Oxodecanoyl-[acp] <=> (3R)-3-Hydroxydecanoyl-[acyl-carrier protein]. (3R)-3-Hydroxydecanoyl-[acyl-carrier protein] + NADP+ <=> 3-Oxodecanoyl-[acp] + NADPH (R04534, EC 1.1.1.100). Catalysed by 3-oxoacyl-[acyl-carrier protein] reductase: CD58_01260, fabG, CD58_02360, CD58_02365, CD58_13770, CD58_17665, CD58_20950.
Step 15: (3R)-3-Hydroxydecanoyl-[acyl-carrier protein] <=> trans-Dec-2-enoyl-[acp]. (3R)-3-Hydroxydecanoyl-[acyl-carrier protein] <=> trans-Dec-2-enoyl-[acp] + H2O (R04535, EC 4.2.1.59). Catalysed by 3-hydroxyacyl-[acyl-carrier protein] dehydratase / trans-2-decenoyl-[acyl-carrier protein] isomerase: CD58_21765; 3-hydroxyacyl-[acyl-carrier-protein] dehydratase: CD58_06105.
Step 16: trans-Dec-2-enoyl-[acp] <=> Decanoyl-[acp]. Decanoyl-[acp] + NAD+ <=> trans-Dec-2-enoyl-[acp] + NADH + H+ (R04961, EC 1.3.1.9). Catalysed by enoyl-[acyl-carrier protein] reductase I: CD58_12685. Alternatively: Decanoyl-[acp] + NADP+ <=> trans-Dec-2-enoyl-[acp] + NADPH + H+ (R04962, EC 1.3.1.10). Catalysed by enoyl-[acyl-carrier protein] reductase I: CD58_12685.
Step 17: Decanoyl-[acp] + Malonyl-[acyl-carrier protein] <=> 3-Oxododecanoyl-[acp]. Decanoyl-[acp] + Malonyl-[acyl-carrier protein] <=> 3-Oxododecanoyl-[acp] + CO2 + Acyl-carrier protein (R04963, EC 2.3.1.179, 2.3.1.41). Catalysed by 3-oxoacyl-[acyl-carrier-protein] synthase I: CD58_02250, CD58_14850, CD58_21770; 3-oxoacyl-[acyl-carrier-protein] synthase II: CD58_02235, CD58_15260, CD58_21370.
Step 18: 3-Oxododecanoyl-[acp] <=> (3R)-3-Hydroxydodecanoyl-[acyl-carrier protein]. (3R)-3-Hydroxydodecanoyl-[acyl-carrier protein] + NADP+ <=> 3-Oxododecanoyl-[acp] + NADPH + H+ (R04964, EC 1.1.1.100). Catalysed by 3-oxoacyl-[acyl-carrier protein] reductase: CD58_01260, fabG, CD58_02360, CD58_02365, CD58_13770, CD58_17665, CD58_20950.
Step 19: (3R)-3-Hydroxydodecanoyl-[acyl-carrier protein] <=> trans-Dodec-2-enoyl-[acp]. (3R)-3-Hydroxydodecanoyl-[acyl-carrier protein] <=> trans-Dodec-2-enoyl-[acp] + H2O (R04965, EC 4.2.1.59). Catalysed by 3-hydroxyacyl-[acyl-carrier protein] dehydratase / trans-2-decenoyl-[acyl-carrier protein] isomerase: CD58_21765; 3-hydroxyacyl-[acyl-carrier-protein] dehydratase: CD58_06105.
Step 20: trans-Dodec-2-enoyl-[acp] <=> Dodecanoyl-[acyl-carrier protein]. Dodecanoyl-[acyl-carrier protein] + NAD+ <=> trans-Dodec-2-enoyl-[acp] + NADH + H+ (R04724, EC 1.3.1.9). Catalysed by enoyl-[acyl-carrier protein] reductase I: CD58_12685. Alternatively: Dodecanoyl-[acyl-carrier protein] + NADP+ <=> trans-Dodec-2-enoyl-[acp] + NADPH + H+ (R04725, EC 1.3.1.10). Catalysed by enoyl-[acyl-carrier protein] reductase I: CD58_12685.
Step 21: Dodecanoyl-[acyl-carrier protein] + Malonyl-[acyl-carrier protein] <=> 3-Oxotetradecanoyl-[acp]. Dodecanoyl-[acyl-carrier protein] + Malonyl-[acyl-carrier protein] <=> 3-Oxotetradecanoyl-[acp] + CO2 + Acyl-carrier protein (R04726, EC 2.3.1.179, 2.3.1.41). Catalysed by 3-oxoacyl-[acyl-carrier-protein] synthase I: CD58_02250, CD58_14850, CD58_21770; 3-oxoacyl-[acyl-carrier-protein] synthase II: CD58_02235, CD58_15260, CD58_21370.
Step 22: 3-Oxotetradecanoyl-[acp] <=> (3R)-3-Hydroxytetradecanoyl-[acyl-carrier protein]. (3R)-3-Hydroxytetradecanoyl-[acyl-carrier protein] + NADP+ <=> 3-Oxotetradecanoyl-[acp] + NADPH + H+ (R04566, EC 1.1.1.100). Catalysed by 3-oxoacyl-[acyl-carrier protein] reductase: CD58_01260, fabG, CD58_02360, CD58_02365, CD58_13770, CD58_17665, CD58_20950.
Step 23: (3R)-3-Hydroxytetradecanoyl-[acyl-carrier protein] <=> trans-Tetradec-2-enoyl-[acp]. (3R)-3-Hydroxytetradecanoyl-[acyl-carrier protein] <=> trans-Tetradec-2-enoyl-[acp] + H2O (R04568, EC 4.2.1.59). Catalysed by 3-hydroxyacyl-[acyl-carrier protein] dehydratase / trans-2-decenoyl-[acyl-carrier protein] isomerase: CD58_21765; 3-hydroxyacyl-[acyl-carrier-protein] dehydratase: CD58_06105.
Step 24: trans-Tetradec-2-enoyl-[acp] <=> Tetradecanoyl-[acp]. Tetradecanoyl-[acp] + NAD+ <=> trans-Tetradec-2-enoyl-[acp] + NADH + H+ (R04966, EC 1.3.1.9). Catalysed by enoyl-[acyl-carrier protein] reductase I: CD58_12685. Alternatively: Tetradecanoyl-[acp] + NADP+ <=> trans-Tetradec-2-enoyl-[acp] + NADPH + H+ (R04967, EC 1.3.1.10). Catalysed by enoyl-[acyl-carrier protein] reductase I: CD58_12685.
Step 25: Tetradecanoyl-[acp] + Malonyl-[acyl-carrier protein] <=> 3-Oxohexadecanoyl-[acp]. Tetradecanoyl-[acp] + Malonyl-[acyl-carrier protein] <=> 3-Oxohexadecanoyl-[acp] + CO2 + Acyl-carrier protein (R04968, EC 2.3.1.179, 2.3.1.41). Catalysed by 3-oxoacyl-[acyl-carrier-protein] synthase I: CD58_02250, CD58_14850, CD58_21770; 3-oxoacyl-[acyl-carrier-protein] synthase II: CD58_02235, CD58_15260, CD58_21370.
Step 26: 3-Oxohexadecanoyl-[acp] <=> (3R)-3-Hydroxypalmitoyl-[acyl-carrier protein]. (3R)-3-Hydroxypalmitoyl-[acyl-carrier protein] + NADP+ <=> 3-Oxohexadecanoyl-[acp] + NADPH + H+ (R04543, EC 1.1.1.100). Catalysed by 3-oxoacyl-[acyl-carrier protein] reductase: CD58_01260, fabG, CD58_02360, CD58_02365, CD58_13770, CD58_17665, CD58_20950.
Step 27: (3R)-3-Hydroxypalmitoyl-[acyl-carrier protein] <=> trans-Hexadec-2-enoyl-[acp]. (3R)-3-Hydroxypalmitoyl-[acyl-carrier protein] <=> trans-Hexadec-2-enoyl-[acp] + H2O (R04544, EC 4.2.1.59). Catalysed by 3-hydroxyacyl-[acyl-carrier protein] dehydratase / trans-2-decenoyl-[acyl-carrier protein] isomerase: CD58_21765; 3-hydroxyacyl-[acyl-carrier-protein] dehydratase: CD58_06105.
Step 28: trans-Hexadec-2-enoyl-[acp] <=> Hexadecanoyl-[acp]. Hexadecanoyl-[acp] + NAD+ <=> trans-Hexadec-2-enoyl-[acp] + NADH + H+ (R04969, EC 1.3.1.9). Catalysed by enoyl-[acyl-carrier protein] reductase I: CD58_12685. Alternatively: Hexadecanoyl-[acp] + NADP+ <=> trans-Hexadec-2-enoyl-[acp] + NADPH + H+ (R04970, EC 1.3.1.10). Catalysed by enoyl-[acyl-carrier protein] reductase I: CD58_12685.

## beta-Oxidation (module M00087, complete in this genome)
Step 1: Palmitoyl-CoA <=> trans-Hexadec-2-enoyl-CoA. Palmitoyl-CoA + FAD <=> trans-Hexadec-2-enoyl-CoA + FADH2 (R01279, EC 1.3.8.7, 1.3.8.8). Catalysed by acyl-CoA dehydrogenase: CD58_14710, CD58_15600, CD58_20185; long-chain-acyl-CoA dehydrogenase: CD58_24585.
Step 2: trans-Hexadec-2-enoyl-CoA <=> (S)-3-Hydroxyhexadecanoyl-CoA. (S)-3-Hydroxyhexadecanoyl-CoA <=> trans-Hexadec-2-enoyl-CoA + H2O (R04738, EC 4.2.1.17). Catalysed by enoyl-CoA hydratase: CD58_14595; 3-hydroxyacyl-CoA dehydrogenase / enoyl-CoA hydratase / 3-hydroxybutyryl-CoA epimerase: CD58_21140; 3-hydroxyacyl-CoA dehydrogenase / enoyl-CoA hydratase / 3-hydroxybutyryl-CoA epimerase / enoyl-CoA isomerase: fadB (CD58_09690).
Step 3: (S)-3-Hydroxyhexadecanoyl-CoA <=> 3-Oxopalmitoyl-CoA. (S)-3-Hydroxyhexadecanoyl-CoA + NAD+ <=> 3-Oxopalmitoyl-CoA + NADH + H+ (R04737, EC 1.1.1.35). Catalysed by 3-hydroxyacyl-CoA dehydrogenase / enoyl-CoA hydratase / 3-hydroxybutyryl-CoA epimerase: CD58_21140; 3-hydroxyacyl-CoA dehydrogenase / enoyl-CoA hydratase / 3-hydroxybutyryl-CoA epimerase / enoyl-CoA isomerase: fadB; 3-hydroxyacyl-CoA dehydrogenase: CD58_01370.
Step 4: 3-Oxopalmitoyl-CoA <=> Tetradecanoyl-CoA + Acetyl-CoA. Tetradecanoyl-CoA + Acetyl-CoA <=> CoA + 3-Oxopalmitoyl-CoA (R03991, EC 2.3.1.16). Catalysed by acetyl-CoA acyltransferase: CD58_08555, fadA (CD58_09695).
Step 5: Tetradecanoyl-CoA <=> trans-Tetradec-2-enoyl-CoA. Tetradecanoyl-CoA + FAD <=> trans-Tetradec-2-enoyl-CoA + FADH2 (R03990, EC 1.3.8.7, 1.3.8.8). Catalysed by acyl-CoA dehydrogenase: CD58_14710, CD58_15600, CD58_20185; long-chain-acyl-CoA dehydrogenase: CD58_24585.
Step 6: trans-Tetradec-2-enoyl-CoA <=> (S)-3-Hydroxytetradecanoyl-CoA. (S)-3-Hydroxytetradecanoyl-CoA <=> trans-Tetradec-2-enoyl-CoA + H2O (R04740, EC 4.2.1.17). Catalysed by enoyl-CoA hydratase: CD58_14595; 3-hydroxyacyl-CoA dehydrogenase / enoyl-CoA hydratase / 3-hydroxybutyryl-CoA epimerase: CD58_21140; 3-hydroxyacyl-CoA dehydrogenase / enoyl-CoA hydratase / 3-hydroxybutyryl-CoA epimerase / enoyl-CoA isomerase: fadB.
Step 7: (S)-3-Hydroxytetradecanoyl-CoA <=> 3-Oxotetradecanoyl-CoA. (S)-3-Hydroxytetradecanoyl-CoA + NAD+ <=> 3-Oxotetradecanoyl-CoA + NADH (R04739, EC 1.1.1.35). Catalysed by 3-hydroxyacyl-CoA dehydrogenase / enoyl-CoA hydratase / 3-hydroxybutyryl-CoA epimerase: CD58_21140; 3-hydroxyacyl-CoA dehydrogenase / enoyl-CoA hydratase / 3-hydroxybutyryl-CoA epimerase / enoyl-CoA isomerase: fadB; 3-hydroxyacyl-CoA dehydrogenase: CD58_01370.
Step 8: 3-Oxotetradecanoyl-CoA <=> Lauroyl-CoA + Acetyl-CoA. Lauroyl-CoA + Acetyl-CoA <=> CoA + 3-Oxotetradecanoyl-CoA (R03858, EC 2.3.1.16). Catalysed by acetyl-CoA acyltransferase: CD58_08555, fadA.
Step 9: Lauroyl-CoA <=> 2-trans-Dodecenoyl-CoA. Lauroyl-CoA + FAD <=> 2-trans-Dodecenoyl-CoA + FADH2 (R03857, EC 1.3.8.7, 1.3.8.8). Catalysed by acyl-CoA dehydrogenase: CD58_14710, CD58_15600, CD58_20185; long-chain-acyl-CoA dehydrogenase: CD58_24585.
Step 10: 2-trans-Dodecenoyl-CoA <=> (S)-3-Hydroxydodecanoyl-CoA. (S)-3-Hydroxydodecanoyl-CoA <=> 2-trans-Dodecenoyl-CoA + H2O (R04170, EC 4.2.1.17). Catalysed by enoyl-CoA hydratase: CD58_14595; 3-hydroxyacyl-CoA dehydrogenase / enoyl-CoA hydratase / 3-hydroxybutyryl-CoA epimerase: CD58_21140; 3-hydroxyacyl-CoA dehydrogenase / enoyl-CoA hydratase / 3-hydroxybutyryl-CoA epimerase / enoyl-CoA isomerase: fadB.
Step 11: (S)-3-Hydroxydodecanoyl-CoA <=> 3-Oxododecanoyl-CoA. (S)-3-Hydroxydodecanoyl-CoA + NAD+ <=> 3-Oxododecanoyl-CoA + NADH + H+ (R04741, EC 1.1.1.35). Catalysed by 3-hydroxyacyl-CoA dehydrogenase / enoyl-CoA hydratase / 3-hydroxybutyryl-CoA epimerase: CD58_21140; 3-hydroxyacyl-CoA dehydrogenase / enoyl-CoA hydratase / 3-hydroxybutyryl-CoA epimerase / enoyl-CoA isomerase: fadB; 3-hydroxyacyl-CoA dehydrogenase: CD58_01370.
Step 12: 3-Oxododecanoyl-CoA <=> Decanoyl-CoA + Acetyl-CoA. Decanoyl-CoA + Acetyl-CoA <=> CoA + 3-Oxododecanoyl-CoA (R04742, EC 2.3.1.16). Catalysed by acetyl-CoA acyltransferase: CD58_08555, fadA.
Step 13: Decanoyl-CoA <=> trans-Dec-2-enoyl-CoA. Decanoyl-CoA + FAD <=> trans-Dec-2-enoyl-CoA + FADH2 (R04754, EC 1.3.8.7, 1.3.8.8). Catalysed by acyl-CoA dehydrogenase: CD58_14710, CD58_15600, CD58_20185; long-chain-acyl-CoA dehydrogenase: CD58_24585.
Step 14: trans-Dec-2-enoyl-CoA <=> (S)-Hydroxydecanoyl-CoA. (S)-Hydroxydecanoyl-CoA <=> trans-Dec-2-enoyl-CoA + H2O (R04744, EC 4.2.1.17). Catalysed by enoyl-CoA hydratase: CD58_14595; 3-hydroxyacyl-CoA dehydrogenase / enoyl-CoA hydratase / 3-hydroxybutyryl-CoA epimerase: CD58_21140; 3-hydroxyacyl-CoA dehydrogenase / enoyl-CoA hydratase / 3-hydroxybutyryl-CoA epimerase / enoyl-CoA isomerase: fadB.
Step 15: (S)-Hydroxydecanoyl-CoA <=> 3-Oxodecanoyl-CoA. (S)-Hydroxydecanoyl-CoA + NAD+ <=> 3-Oxodecanoyl-CoA + NADH + H+ (R04743, EC 1.1.1.35). Catalysed by 3-hydroxyacyl-CoA dehydrogenase: CD58_01370.
Step 16: 3-Oxodecanoyl-CoA <=> Octanoyl-CoA + Acetyl-CoA. Octanoyl-CoA + Acetyl-CoA <=> CoA + 3-Oxodecanoyl-CoA (R03778, EC 2.3.1.16). Catalysed by acetyl-CoA acyltransferase: CD58_08555, fadA.
Step 17: Octanoyl-CoA <=> trans-Oct-2-enoyl-CoA. Octanoyl-CoA + FAD <=> trans-Oct-2-enoyl-CoA + FADH2 (R03777, EC 1.3.8.7, 1.3.8.8). Catalysed by acyl-CoA dehydrogenase: CD58_14710, CD58_15600, CD58_20185; long-chain-acyl-CoA dehydrogenase: CD58_24585.
Step 18: trans-Oct-2-enoyl-CoA <=> (S)-3-Hydroxyoctanoyl-CoA. (S)-3-Hydroxyoctanoyl-CoA <=> trans-Oct-2-enoyl-CoA + H2O (R04746, EC 4.2.1.17). Catalysed by enoyl-CoA hydratase: CD58_14595; 3-hydroxyacyl-CoA dehydrogenase / enoyl-CoA hydratase / 3-hydroxybutyryl-CoA epimerase: CD58_21140; 3-hydroxyacyl-CoA dehydrogenase / enoyl-CoA hydratase / 3-hydroxybutyryl-CoA epimerase / enoyl-CoA isomerase: fadB.
Step 19: (S)-3-Hydroxyoctanoyl-CoA <=> 3-Oxooctanoyl-CoA. (S)-3-Hydroxyoctanoyl-CoA + NAD+ <=> 3-Oxooctanoyl-CoA + NADH + H+ (R04745, EC 1.1.1.35). Catalysed by 3-hydroxyacyl-CoA dehydrogenase / enoyl-CoA hydratase / 3-hydroxybutyryl-CoA epimerase: CD58_21140; 3-hydroxyacyl-CoA dehydrogenase / enoyl-CoA hydratase / 3-hydroxybutyryl-CoA epimerase / enoyl-CoA isomerase: fadB; 3-hydroxyacyl-CoA dehydrogenase: CD58_01370.
Step 20: 3-Oxooctanoyl-CoA <=> Hexanoyl-CoA + Acetyl-CoA. Hexanoyl-CoA + Acetyl-CoA <=> CoA + 3-Oxooctanoyl-CoA (R04747, EC 2.3.1.16). Catalysed by acetyl-CoA acyltransferase: CD58_08555, fadA.
Step 21: Hexanoyl-CoA <=> trans-Hex-2-enoyl-CoA. Hexanoyl-CoA + FAD <=> trans-Hex-2-enoyl-CoA + FADH2 (R04751, EC 1.3.8.1, 1.3.8.7, 1.3.8.8). Catalysed by butyryl-CoA dehydrogenase: CD58_14590; acyl-CoA dehydrogenase: CD58_14710, CD58_15600, CD58_20185; long-chain-acyl-CoA dehydrogenase: CD58_24585.
Step 22: trans-Hex-2-enoyl-CoA <=> (S)-Hydroxyhexanoyl-CoA. (S)-Hydroxyhexanoyl-CoA <=> trans-Hex-2-enoyl-CoA + H2O (R04749, EC 4.2.1.17). Catalysed by enoyl-CoA hydratase: CD58_14595; 3-hydroxyacyl-CoA dehydrogenase / enoyl-CoA hydratase / 3-hydroxybutyryl-CoA epimerase: CD58_21140; 3-hydroxyacyl-CoA dehydrogenase / enoyl-CoA hydratase / 3-hydroxybutyryl-CoA epimerase / enoyl-CoA isomerase: fadB.
Step 23: (S)-Hydroxyhexanoyl-CoA <=> 3-Oxohexanoyl-CoA. (S)-Hydroxyhexanoyl-CoA + NAD+ <=> 3-Oxohexanoyl-CoA + NADH + H+ (R04748, EC 1.1.1.35). Catalysed by 3-hydroxyacyl-CoA dehydrogenase / enoyl-CoA hydratase / 3-hydroxybutyryl-CoA epimerase: CD58_21140; 3-hydroxyacyl-CoA dehydrogenase / enoyl-CoA hydratase / 3-hydroxybutyryl-CoA epimerase / enoyl-CoA isomerase: fadB; 3-hydroxyacyl-CoA dehydrogenase: CD58_01370.
Step 24: 3-Oxohexanoyl-CoA <=> Butanoyl-CoA + Acetyl-CoA. Acetyl-CoA + Butanoyl-CoA <=> CoA + 3-Oxohexanoyl-CoA (R01177, EC 2.3.1.16, 2.3.1.9). Catalysed by acetyl-CoA C-acetyltransferase: CD58_03375, CD58_14585, CD58_19870, CD58_21145; acetyl-CoA acyltransferase: CD58_08555, fadA.
Step 25: Butanoyl-CoA <=> Crotonoyl-CoA. Butanoyl-CoA + FAD <=> FADH2 + Crotonoyl-CoA (R01175, EC 1.3.8.1, 1.3.8.7). Catalysed by butyryl-CoA dehydrogenase: CD58_14590; acyl-CoA dehydrogenase: CD58_14710, CD58_15600, CD58_20185.
Step 26: Crotonoyl-CoA <=> (S)-3-Hydroxybutanoyl-CoA. (S)-3-Hydroxybutanoyl-CoA <=> Crotonoyl-CoA + H2O (R03026, EC 4.2.1.17). Catalysed by enoyl-CoA hydratase: CD58_14595; 3-hydroxyacyl-CoA dehydrogenase / enoyl-CoA hydratase / 3-hydroxybutyryl-CoA epimerase: CD58_21140; 3-hydroxyacyl-CoA dehydrogenase / enoyl-CoA hydratase / 3-hydroxybutyryl-CoA epimerase / enoyl-CoA isomerase: fadB.
Step 27: (S)-3-Hydroxybutanoyl-CoA <=> Acetoacetyl-CoA. (S)-3-Hydroxybutanoyl-CoA + NAD+ <=> Acetoacetyl-CoA + NADH + H+ (R01975, EC 1.1.1.35). Catalysed by 3-hydroxyacyl-CoA dehydrogenase / enoyl-CoA hydratase / 3-hydroxybutyryl-CoA epimerase: CD58_21140; 3-hydroxyacyl-CoA dehydrogenase / enoyl-CoA hydratase / 3-hydroxybutyryl-CoA epimerase / enoyl-CoA isomerase: fadB; 3-hydroxyacyl-CoA dehydrogenase: CD58_01370.
Step 28: Acetoacetyl-CoA <=> Acetyl-CoA. 2 Acetyl-CoA <=> CoA + Acetoacetyl-CoA (R00238, EC 2.3.1.16, 2.3.1.9). Catalysed by acetyl-CoA C-acetyltransferase: CD58_03375, CD58_14585, CD58_19870, CD58_21145; acetyl-CoA acyltransferase: CD58_08555, fadA.

## Citrate cycle (TCA cycle, Krebs cycle) (module M00009, complete in this genome)
Step 1: Acetyl-CoA + Oxaloacetate <=> Citrate. Citrate + CoA <=> Acetyl-CoA + H2O + Oxaloacetate (R00351, EC 2.3.3.1, 2.3.3.5). Catalysed by citrate synthase: gltA (CD58_21870); 2-methylcitrate synthase: CD58_20895.
Step 2: Citrate <=> Isocitrate. Citrate <=> cis-Aconitate + H2O (R01325, EC 4.2.1.3). Catalysed by aconitate hydratase 2 / 2-methylisocitrate dehydratase: CD58_12600; aconitate hydratase A / 2-methylisocitrate dehydratase: CD58_09630. Then: Isocitrate <=> cis-Aconitate + H2O (R01900, EC 4.2.1.3). Catalysed by aconitate hydratase 2 / 2-methylisocitrate dehydratase: CD58_12600; aconitate hydratase A / 2-methylisocitrate dehydratase: CD58_09630. Alternatively: Citrate <=> Isocitrate (R01324, EC 4.2.1.3). Catalysed by aconitate hydratase 2 / 2-methylisocitrate dehydratase: CD58_12600; aconitate hydratase A / 2-methylisocitrate dehydratase: CD58_09630.
Step 3: Isocitrate <=> 2-Oxoglutarate. Isocitrate + NADP+ <=> Oxalosuccinate + NADPH + H+ (R01899, EC 1.1.1.42). Catalysed by isocitrate dehydrogenase: CD58_11165, CD58_11175. Then: Oxalosuccinate <=> 2-Oxoglutarate + CO2 (R00268, EC 1.1.1.42). Catalysed by isocitrate dehydrogenase: CD58_11165, CD58_11175. Alternatively: Isocitrate + NADP+ <=> 2-Oxoglutarate + CO2 + NADPH + H+ (R00267, EC 1.1.1.42). Catalysed by isocitrate dehydrogenase: CD58_11165, CD58_11175.
Step 4: 2-Oxoglutarate + Enzyme N6-(lipoyl)lysine => [Dihydrolipoyllysine-residue succinyltransferase] S-succinyldihydrolipoyllysine. 2-Oxoglutarate + Thiamin diphosphate <=> 3-Carboxy-1-hydroxypropyl-ThPP + CO2 (R00621, EC 1.2.4.2). Catalysed by 2-oxoglutarate dehydrogenase E1 component: CD58_21845. Then: 3-Carboxy-1-hydroxypropyl-ThPP + Enzyme N6-(lipoyl)lysine <=> [Dihydrolipoyllysine-residue succinyltransferase] S-succinyldihydrolipoyllysine + Thiamin diphosphate (R03316, EC 1.2.4.2). Catalysed by 2-oxoglutarate dehydrogenase E1 component: CD58_21845. Alternatively: 2-Oxoglutarate + Enzyme N6-(lipoyl)lysine <=> [Dihydrolipoyllysine-residue succinyltransferase] S-succinyldihydrolipoyllysine + CO2 (R01700, EC 1.2.4.2). Catalysed by 2-oxoglutarate dehydrogenase E1 component: CD58_21845.
Step 5: [Dihydrolipoyllysine-residue succinyltransferase] S-succinyldihydrolipoyllysine => Succinyl-CoA + Enzyme N6-(dihydrolipoyl)lysine. Succinyl-CoA + Enzyme N6-(dihydrolipoyl)lysine <=> CoA + [Dihydrolipoyllysine-residue succinyltransferase] S-succinyldihydrolipoyllysine (R02570, EC 2.3.1.61). Catalysed by 2-oxoglutarate dehydrogenase E2 component (dihydrolipoamide succinyltransferase): CD58_21840.
Step 6: Enzyme N6-(dihydrolipoyl)lysine <=> Enzyme N6-(lipoyl)lysine. Enzyme N6-(dihydrolipoyl)lysine + NAD+ <=> Enzyme N6-(lipoyl)lysine + NADH + H+ (R07618, EC 1.8.1.4). Catalysed by dihydrolipoyl dehydrogenase: CD58_12185, CD58_21835, CD58_29650.
Step 7: Succinyl-CoA <=> Succinate. ATP + Succinate + CoA <=> ADP + Orthophosphate + Succinyl-CoA (R00405, EC 6.2.1.5). Catalysed by succinyl-CoA synthetase alpha subunit: CD58_21825; succinyl-CoA synthetase beta subunit: sucC (CD58_21830). Alternatively: Succinyl-CoA + Acetate <=> Acetyl-CoA + Succinate (R10343, EC 2.8.3.18). Catalysed by succinyl-CoA:acetate CoA-transferase: CD58_29245.
Step 8: Succinate <=> Fumarate. Quinone + Succinate <=> Hydroquinone + Fumarate (R02164, EC 1.3.5.1). Catalysed by succinate dehydrogenase flavoprotein subunit: sdhA (CD58_21855); succinate dehydrogenase iron-sulfur subunit: sdhB (CD58_21850); succinate dehydrogenase cytochrome b subunit: CD58_21865; succinate dehydrogenase membrane anchor subunit: CD58_21860.
Step 9: Fumarate <=> (S)-Malate. (S)-Malate <=> Fumarate + H2O (R01082, EC 4.2.1.2). Catalysed by fumarate hydratase, class I: CD58_23755; fumarate hydratase, class II: aspA (CD58_04565), CD58_08570.
Step 10: (S)-Malate <=> Oxaloacetate. (S)-Malate + Quinone <=> Oxaloacetate + Hydroquinone (R00361, EC 1.1.5.4). Catalysed by malate dehydrogenase (quinone): CD58_14240, CD58_24725.

## Tetrahydrofolate biosynthesis, GTP => THF (module M00126, complete in this genome)
Step 1: GTP <=> Formamidopyrimidine nucleoside triphosphate. GTP + H2O <=> Formamidopyrimidine nucleoside triphosphate (R00428, EC 3.5.4.16). Catalysed by GTP cyclohydrolase IA: CD58_04785, CD58_22045; GTP cyclohydrolase IB: CD58_29595.
Step 2: Formamidopyrimidine nucleoside triphosphate <=> 2,5-Diaminopyrimidine nucleoside triphosphate. Formamidopyrimidine nucleoside triphosphate + H2O <=> 2,5-Diaminopyrimidine nucleoside triphosphate + Formate (R05046, EC 3.5.4.16). Catalysed by GTP cyclohydrolase IA: CD58_04785, CD58_22045; GTP cyclohydrolase IB: CD58_29595.
Step 3: 2,5-Diaminopyrimidine nucleoside triphosphate <=> 2,5-Diamino-6-(5'-triphosphoryl-3',4'-trihydroxy-2'-oxopentyl)-amino-4-oxopyrimidine (R05048, EC 3.5.4.16). Catalysed by GTP cyclohydrolase IA: CD58_04785, CD58_22045; GTP cyclohydrolase IB: CD58_29595.
Step 4: 2,5-Diamino-6-(5'-triphosphoryl-3',4'-trihydroxy-2'-oxopentyl)-amino-4-oxopyrimidine <=> 7,8-Dihydroneopterin 3'-triphosphate. 7,8-Dihydroneopterin 3'-triphosphate + H2O <=> 2,5-Diamino-6-(5'-triphosphoryl-3',4'-trihydroxy-2'-oxopentyl)-amino-4-oxopyrimidine (R04639, EC 3.5.4.16). Catalysed by GTP cyclohydrolase IA: CD58_04785, CD58_22045; GTP cyclohydrolase IB: CD58_29595.
Step 5: 7,8-Dihydroneopterin 3'-triphosphate <=> Dihydroneopterin phosphate. Reaction R04638. No gene is listed for this step.
Step 6: Dihydroneopterin phosphate <=> 7,8-Dihydroneopterin. Reaction R04621. No gene is listed for this step.
- Alternative to steps 5-6: 7,8-Dihydroneopterin 3'-triphosphate <=> 7,8-Dihydroneopterin. 7,8-Dihydroneopterin 3'-triphosphate + 3 H2O <=> 7,8-Dihydroneopterin + 3 Orthophosphate (R04620, EC 3.1.3.1). Catalysed by alkaline phosphatase D: CD58_02490, CD58_04320.
Step 7: 7,8-Dihydroneopterin <=> 6-(Hydroxymethyl)-7,8-dihydropterin. 7,8-Dihydroneopterin <=> Glycolaldehyde + 6-(Hydroxymethyl)-7,8-dihydropterin (R03504, EC 4.1.2.25). Catalysed by 7,8-dihydroneopterin aldolase/epimerase/oxygenase: CD58_27030.
Step 8: 6-(Hydroxymethyl)-7,8-dihydropterin <=> 6-Hydroxymethyl-7,8-dihydropterin diphosphate. ATP + 6-(Hydroxymethyl)-7,8-dihydropterin <=> AMP + 6-Hydroxymethyl-7,8-dihydropterin diphosphate (R03503, EC 2.7.6.3). Catalysed by 2-amino-4-hydroxy-6-hydroxymethyldihydropteridine diphosphokinase: CD58_25210, CD58_27025.
Step 9: From the product of step 7: 6-(Hydroxymethyl)-7,8-dihydropterin <=> Dihydropteroate. 6-(Hydroxymethyl)-7,8-dihydropterin + 4-Aminobenzoate <=> Dihydropteroate + H2O (R03066, EC 2.5.1.15). Catalysed by dihydropteroate synthase: folP (CD58_04190).
Step 10: From the product of step 8: 6-Hydroxymethyl-7,8-dihydropterin diphosphate <=> Dihydropteroate. 6-Hydroxymethyl-7,8-dihydropterin diphosphate + 4-Aminobenzoate <=> Diphosphate + Dihydropteroate (R03067, EC 2.5.1.15). Catalysed by dihydropteroate synthase: folP.
Step 11: Dihydropteroate <=> Dihydrofolate. ATP + Dihydropteroate + L-Glutamate <=> ADP + Orthophosphate + Dihydrofolate (R02237, EC 6.3.2.12, 6.3.2.17). Catalysed by dihydrofolate synthase / folylpolyglutamate synthase: CD58_10150.
Step 12: Dihydrofolate <=> Tetrahydrofolate. Tetrahydrofolate + NAD+ <=> Dihydrofolate + NADH + H+ (R00936, EC 1.5.1.3). Catalysed by dihydrofolate reductase: CD58_28145; dihydromonapterin reductase / dihydrofolate reductase: CD58_04790. Alternatively: Tetrahydrofolate + NADP+ <=> Dihydrofolate + NADPH + H+ (R00939, EC 1.5.1.3). Catalysed by dihydrofolate reductase: CD58_28145; dihydromonapterin reductase / dihydrofolate reductase: CD58_04790.

## De novo purine biosynthesis, PRPP + glutamine => IMP (module M00048, complete in this genome)
Step 1: 5-Phospho-alpha-D-ribose 1-diphosphate + L-Glutamine <=> 5-Phosphoribosylamine. 5-Phosphoribosylamine + Diphosphate + L-Glutamate <=> L-Glutamine + 5-Phospho-alpha-D-ribose 1-diphosphate + H2O (R01072, EC 2.4.2.14). Catalysed by amidophosphoribosyltransferase: CD58_10165.
Step 2: 5-Phosphoribosylamine <=> 5'-Phosphoribosylglycinamide. ATP + 5-Phosphoribosylamine + Glycine <=> ADP + Orthophosphate + 5'-Phosphoribosylglycinamide (R04144, EC 6.3.4.13). Catalysed by phosphoribosylamine---glycine ligase: CD58_03245.
Step 3: 5'-Phosphoribosylglycinamide <=> 5'-Phosphoribosyl-N-formylglycinamide. 10-Formyltetrahydrofolate + 5'-Phosphoribosylglycinamide <=> Tetrahydrofolate + 5'-Phosphoribosyl-N-formylglycinamide (R04325, EC 2.1.2.2). Catalysed by phosphoribosylglycinamide formyltransferase 1: CD58_22470. Alternatively: Formate + ATP + 5'-Phosphoribosylglycinamide <=> ADP + Orthophosphate + 5'-Phosphoribosyl-N-formylglycinamide (R06974, EC 6.3.1.21). Catalysed by phosphoribosylglycinamide formyltransferase 2: purT (CD58_24000).
Step 4: 5'-Phosphoribosyl-N-formylglycinamide <=> 2-(Formamido)-N1-(5'-phosphoribosyl)acetamidine. ATP + 5'-Phosphoribosyl-N-formylglycinamide + L-Glutamine + H2O <=> ADP + Orthophosphate + 2-(Formamido)-N1-(5'-phosphoribosyl)acetamidine + L-Glutamate (R04463, EC 6.3.5.3). Catalysed by phosphoribosylformylglycinamidine synthase: CD58_24090.
